Biosynthesis of secondary metabolites - Kribbella qitaiheensis (part 2 of 3)
KEGG pathway kqi01110
Organism: Kribbella qitaiheensis (Prokaryotes > Bacteria > Actinomycetota > Kribbella)
Projected from a reference pathway through KEGG orthologs, so not all of it need apply to this organism.

[Phenylalanine biosynthesis, chorismate => phenylpyruvate => phenylalanine (module M00024, partly present)]
(2) Prephenate <=> Phenylpyruvate. Prephenate <=> Phenylpyruvate + H2O + CO2 (R01373, EC 4.2.1.51). Catalysed by prephenate dehydratase: F1D05_31455.
(3) Phenylpyruvate <=> L-Phenylalanine. L-Phenylalanine + 2-Oxoglutarate <=> Phenylpyruvate + L-Glutamate (R00694, EC 2.6.1.1, 2.6.1.9). Catalysed by aspartate aminotransferase: F1D05_02790, F1D05_15540; histidinol-phosphate aminotransferase: hisC, F1D05_21685, F1D05_35055.

[Ergothioneine biosynthesis, bacteria, histidine => ergothioneine (module M01062, partly present)]
(1) L-Glutamate + L-Cysteine => gamma-L-Glutamyl-L-cysteine. ATP + L-Glutamate + L-Cysteine <=> ADP + Orthophosphate + gamma-L-Glutamyl-L-cysteine (R00894, EC 6.3.2.2). Catalysed by glutamate---cysteine ligase: F1D05_08740.
(2) New starting compound: L-Histidine => Hercynine. L-Histidine + 3 S-Adenosyl-L-methionine + H+ <=> Hercynine + 3 S-Adenosyl-L-homocysteine (R01169, EC 2.1.1.44). Catalysed by L-histidine Nalpha-methyltransferase: egtD (F1D05_08725).
(3) gamma-L-Glutamyl-L-cysteine + Hercynine => gamma-L-Glutamyl-S-(hercyn-2-yl)-L-cysteine S-oxide. Hercynine + gamma-L-Glutamyl-L-cysteine + Oxygen <=> gamma-L-Glutamyl-S-(hercyn-2-yl)-L-cysteine S-oxide + H2O (R11013, EC 1.14.99.50). Catalysed by gamma-glutamyl hercynylcysteine S-oxide synthase: F1D05_08735.
(4) gamma-L-Glutamyl-S-(hercyn-2-yl)-L-cysteine S-oxide => S-(Hercyn-2-yl)-L-cysteine S-oxide. gamma-L-Glutamyl-S-(hercyn-2-yl)-L-cysteine S-oxide + H2O <=> S-(Hercyn-2-yl)-L-cysteine S-oxide + L-Glutamate (R11021, EC 3.5.1.118). Catalysed by gamma-glutamyl hercynylcysteine S-oxide hydrolase: egtC (F1D05_08730).
(5) S-(Hercyn-2-yl)-L-cysteine S-oxide => Ergothioneine. Reaction R11023. No gene is listed for this step.

[Ethylene biosynthesis, methionine => ethylene (module M00368, partly present)]
(1) L-Methionine <=> S-Adenosyl-L-methionine. Orthophosphate + Diphosphate + S-Adenosyl-L-methionine <=> ATP + L-Methionine + H2O (R00177, EC 2.5.1.6). Catalysed by S-adenosylmethionine synthetase: F1D05_00770, F1D05_17755.
(2) S-Adenosyl-L-methionine <=> 1-Aminocyclopropane-1-carboxylate. S-Adenosyl-L-methionine <=> 1-Aminocyclopropane-1-carboxylate + 5'-Methylthioadenosine (R00179, EC 4.4.1.14). Catalysed by 1-aminocyclopropane-1-carboxylate synthase: F1D05_11650.
(3) 1-Aminocyclopropane-1-carboxylate <=> Ethylene. Reaction R07214. No gene is listed for this step.

[dTDP-L-Rha biosynthesis, Glc-1P => dTDP-L-Rha (module M00793, partly present)]
(1) D-Glucose 1-phosphate <=> dTDP-glucose. dTTP + D-Glucose 1-phosphate <=> Diphosphate + dTDP-glucose (R02328, EC 2.7.7.24). Catalysed by glucose-1-phosphate thymidylyltransferase: rfbA (F1D05_22735).
(2) dTDP-glucose <=> dTDP-4-oxo-6-deoxy-D-glucose. dTDP-glucose <=> dTDP-4-oxo-6-deoxy-D-glucose + H2O (R06513, EC 4.2.1.46). Catalysed by dTDP-glucose 4,6-dehydratase: F1D05_03600, rfbB (F1D05_36815).
(3) dTDP-4-oxo-6-deoxy-D-glucose <=> dTDP-4-dehydro-beta-L-rhamnose. Reaction R06514. No gene is listed for this step.
(4) dTDP-4-dehydro-beta-L-rhamnose <=> dTDP-L-rhamnose. Reaction R02777. No gene is listed for this step.

[Further reactions]
OPC8-CoA <=> trans-2-Enoyl-OPC8-CoA. OPC8-CoA + FAD <=> trans-2-Enoyl-OPC8-CoA + FADH2 (R07888, EC 1.3.3.6). Catalysed by acyl-CoA oxidase: F1D05_17220.
3-Oxo-OPC8-CoA <=> OPC6-CoA. OPC6-CoA + Acetyl-CoA <=> CoA + 3-Oxo-OPC8-CoA (R07891, EC 2.3.1.16). Catalysed by acetyl-CoA acyltransferase: F1D05_36930.
OPC6-CoA <=> trans-2-Enoyl-OPC6-CoA. OPC6-CoA + FAD <=> trans-2-Enoyl-OPC6-CoA + FADH2 (R07892, EC 1.3.3.6). Catalysed by acyl-CoA oxidase: F1D05_17220.
3-Oxo-OPC6-CoA <=> OPC4-CoA. OPC4-CoA + Acetyl-CoA <=> CoA + 3-Oxo-OPC6-CoA (R07895, EC 2.3.1.16). Catalysed by acetyl-CoA acyltransferase: F1D05_36930.
OPC4-CoA <=> trans-2-Enoyl-OPC4-CoA. OPC4-CoA + FAD <=> trans-2-Enoyl-OPC4-CoA + FADH2 (R07896, EC 1.3.3.6). Catalysed by acyl-CoA oxidase: F1D05_17220.
3-Oxo-OPC4-CoA <=> (+)-7-Isojasmonic acid CoA. (+)-7-Isojasmonic acid CoA + Acetyl-CoA <=> CoA + 3-Oxo-OPC4-CoA (R07899, EC 2.3.1.16). Catalysed by acetyl-CoA acyltransferase: F1D05_36930.
Acetyl-CoA <=> Acetoacetyl-CoA. 2 Acetyl-CoA <=> CoA + Acetoacetyl-CoA (R00238, EC 2.3.1.16, 2.3.1.9). Catalysed by acetyl-CoA C-acetyltransferase: F1D05_03500, F1D05_05125, F1D05_07260, F1D05_30725; acetyl-CoA acyltransferase: F1D05_36930.
2-Phosphoglycolate <=> Glycolate. 2-Phosphoglycolate + H2O <=> Glycolate + Orthophosphate (R01334, EC 3.1.3.18). Catalysed by phosphoglycolate phosphatase: F1D05_12040.
Glycolate + Oxygen <=> Glyoxylate + Hydrogen peroxide (R00475, EC 1.1.3.15). Catalysed by glycolate dehydrogenase FAD-linked subunit: F1D05_17870, F1D05_28720.
Hydrogen peroxide <=> Oxygen. 2 Hydrogen peroxide <=> Oxygen + 2 H2O (R00009, EC 1.11.1.6). Catalysed by catalase: F1D05_30175.
Glyoxylate + L-Glutamate <=> 2-Oxoglutarate + Glycine. Glycine + 2-Oxoglutarate <=> Glyoxylate + L-Glutamate (R00372, EC 2.6.1.-). Catalysed by 2-aminoadipate transaminase: F1D05_20540.
Glycine <=> L-Serine. 5,10-Methylenetetrahydrofolate + Glycine + H2O <=> Tetrahydrofolate + L-Serine (R00945, EC 2.1.2.1). Catalysed by glycine hydroxymethyltransferase: F1D05_05490.
Glycine <=> Ammonia. Glycine + Tetrahydrofolate + NAD+ <=> 5,10-Methylenetetrahydrofolate + Ammonia + CO2 + NADH + H+ (R01221, EC 1.4.1.27). Catalysed by dihydrolipoyl dehydrogenase: lpdA (F1D05_04115); glycine cleavage system T protein (aminomethyltransferase): gcvT (F1D05_33875); glycine cleavage system H protein: gcvH (F1D05_36455).
2-Methoxy-6-all-trans-polyprenyl-1,4-benzoquinol <=> 5-Methoxy-2-methyl-3-(all-trans-polyprenyl)benzene-1,4-diol. S-Adenosyl-L-methionine + 2-Methoxy-6-all-trans-polyprenyl-1,4-benzoquinol <=> S-Adenosyl-L-homocysteine + 5-Methoxy-2-methyl-3-(all-trans-polyprenyl)benzene-1,4-diol (R09737, EC 2.1.1.201). Catalysed by demethylmenaquinone methyltransferase / 2-methoxy-6-polyprenyl-1,4-benzoquinol methylase: F1D05_16155.
D-Fructose 6-phosphate <=> D-Mannose 6-phosphate. D-Mannose 6-phosphate <=> D-Fructose 6-phosphate (R00772, EC 5.3.1.8). Catalysed by mannose-6-phosphate isomerase: manA (F1D05_27485).
D-Mannose 6-phosphate <=> D-Mannose 1-phosphate (R01818, EC 5.4.2.8). Catalysed by phosphomannomutase: F1D05_10445, F1D05_26775, F1D05_27470.
D-Mannose 1-phosphate <=> GDP-mannose. GTP + D-Mannose 1-phosphate <=> Diphosphate + GDP-mannose (R00885, EC 2.7.7.13). Catalysed by mannose-1-phosphate guanylyltransferase: F1D05_27390.
L-Galactose <=> L-Galactono-1,4-lactone. L-Galactose + NAD+ <=> L-Galactono-1,4-lactone + NADH + H+ (R07675, EC 1.1.1.122). Catalysed by D-threo-aldose 1-dehydrogenase: F1D05_08800, F1D05_24105, F1D05_32890.
Isopenicillin N <=> Penicillin N (R04147, EC 5.1.1.17). Catalysed by isopenicillin-N epimerase: F1D05_04065.
Anthraniloyl-CoA <=> 2-Methylquinolin-4-ol. Anthraniloyl-CoA + 2 Malonyl-CoA <=> 2-Methylquinolin-4-ol + 3 CO2 + 3 CoA (R12049, EC 2.3.1.-). Catalysed by acyl carrier protein: F1D05_15035, F1D05_23285, F1D05_30875, F1D05_32945.
Indoleglycerol phosphate <=> Indole. Indoleglycerol phosphate <=> Indole + D-Glyceraldehyde 3-phosphate (R02340, EC 4.2.1.20). Catalysed by tryptophan synthase alpha chain: F1D05_35775; tryptophan synthase beta chain: F1D05_15555.
L-4-Hydroxyphenylglycine + L-Arginine + L-Serine <=> Nocardicin G. 5 ATP + 3 L-4-Hydroxyphenylglycine + L-Arginine + L-Serine + H2O <=> 5 AMP + 5 Diphosphate + Nocardicin G + L-4-Hydroxyphenylglycyl-L-arginine (R10880). Catalysed by MbtH protein: F1D05_02705, F1D05_02820, F1D05_30890, F1D05_30940.
O-Phospho-L-serine <=> N-[(2S)-2-Amino-2-carboxyethyl]-L-glutamate. O-Phospho-L-serine + L-Glutamate <=> N-[(2S)-2-Amino-2-carboxyethyl]-L-glutamate + Orthophosphate (R11705, EC 2.5.1.140). Catalysed by N-(2-amino-2-carboxyethyl)-L-glutamate synthase: sbnA (F1D05_30880).
Chorismate <=> Anthranilate. Chorismate + Ammonia <=> Anthranilate + Pyruvate + H2O (R00985, EC 4.1.3.27). Catalysed by anthranilate synthase component I: F1D05_35750.
Chorismate <=> Anthranilate. Chorismate + L-Glutamine <=> Anthranilate + Pyruvate + L-Glutamate (R00986, EC 4.1.3.27). Catalysed by anthranilate synthase component I: F1D05_35750.
Anthranilate <=> N-(5-Phospho-D-ribosyl)anthranilate. N-(5-Phospho-D-ribosyl)anthranilate + Diphosphate <=> Anthranilate + 5-Phospho-alpha-D-ribose 1-diphosphate (R01073, EC 2.4.2.18). Catalysed by anthranilate phosphoribosyltransferase: trpD (F1D05_21755), trpD (F1D05_34380).
N-(5-Phospho-D-ribosyl)anthranilate <=> 1-(2-Carboxyphenylamino)-1-deoxy-D-ribulose 5-phosphate (R03509, EC 5.3.1.24). Catalysed by phosphoribosyl isomerase A: priA.
Indoleglycerol phosphate <=> L-Tryptophan. L-Serine + Indoleglycerol phosphate <=> L-Tryptophan + D-Glyceraldehyde 3-phosphate + H2O (R02722, EC 4.2.1.20). Catalysed by tryptophan synthase alpha chain: F1D05_35775; tryptophan synthase beta chain: F1D05_15555.
(S)-Hemiketal <=> (S)-DNPA. (S)-Hemiketal <=> (S)-DNPA + H2O (R09308, EC 4.2.1.-). Catalysed by dehydratase: F1D05_26715.
2,7-Dihydroxy-5-methyl-1-naphthoate <=> 2-Hydroxy-7-methoxy-5-methyl-1-naphthoate. S-Adenosyl-L-methionine + 2,7-Dihydroxy-5-methyl-1-naphthoate <=> S-Adenosyl-L-homocysteine + 2-Hydroxy-7-methoxy-5-methyl-1-naphthoate (R10963, EC 2.1.1.303). Catalysed by 2,7-dihydroxy-5-methyl-1-naphthoate 7-O-methyltransferase: F1D05_14965.
(S)-beta-Tyrosyl-[pcp] <=> (S)-3-Chloro-beta-tyrosyl-[pcp]. (S)-beta-Tyrosyl-[pcp] + FADH2 + Cl- + Oxygen + H+ <=> (S)-3-Chloro-beta-tyrosyl-[pcp] + FAD + 2 H2O (R11368, EC 1.14.19.-). Catalysed by flavin reductase: F1D05_11890.
L-Lysine <=> N6-Hydroxy-L-lysine. L-Lysine + Oxygen + NADPH + H+ <=> N6-Hydroxy-L-lysine + NADP+ + H2O (R00448, EC 1.14.13.59). Catalysed by lysine N6-hydroxylase: F1D05_35110.
(R)-2-Aza-beta-tyrosyl-[pcp] <=> (R)-2-Aza-3-chloro-beta-tyrosyl-[pcp]. (R)-2-Aza-beta-tyrosyl-[pcp] + FADH2 + Cl- + Oxygen + H+ <=> (R)-2-Aza-3-chloro-beta-tyrosyl-[pcp] + FAD + 2 H2O (R11393, EC 1.14.19.-). Catalysed by flavin reductase: F1D05_11890.
Fe-coproporphyrin III <=> Heme. Fe-coproporphyrin III + 2 Hydrogen peroxide <=> Heme + 2 CO2 + 4 H2O (R11522, EC 1.3.98.5). Catalysed by hydrogen peroxide-dependent heme synthase: F1D05_36995.
L-Arogenate <=> L-Phenylalanine. L-Arogenate <=> L-Phenylalanine + H2O + CO2 (R00691, EC 4.2.1.51). Catalysed by prephenate dehydratase: F1D05_31455.
O-Acetyl-L-serine + Hydrogen sulfide <=> L-Cysteine. O-Acetyl-L-serine + Hydrogen sulfide <=> L-Cysteine + Acetate (R00897, EC 2.5.1.47). Catalysed by cysteine synthase: F1D05_13005, F1D05_16290.
Cadaverine => N-Hydroxycadaverine. Cadaverine + FADH2 + Oxygen <=> N-Hydroxycadaverine + FAD + H2O (R13598, EC 1.14.13.-). Catalysed by putrescine/cadaverine/1,3-diaminopropane N-hydroxylase: F1D05_36505.
Acyl-carrier protein + Malonyl-CoA <=> Malonyl-[acyl-carrier protein]. Malonyl-CoA + Acyl-carrier protein <=> CoA + Malonyl-[acyl-carrier protein] (R01626, EC 2.3.1.39). Catalysed by [acyl-carrier-protein] S-malonyltransferase: F1D05_32955, F1D05_33060.
Ultra-long-chain mono-unsaturated trans-2-enoyl-[acyl-carrier protein] <=> Ultra-long-chain mono-unsaturated acyl-[acyl-carrier protein]. Ultra-long-chain mono-unsaturated acyl-[acyl-carrier protein] + NAD+ <=> Ultra-long-chain mono-unsaturated trans-2-enoyl-[acyl-carrier protein] + NADH + H+ (R13269, EC 1.3.1.118). Catalysed by meromycolic acid enoyl-[acyl-carrier protein] reductase: fabI (F1D05_37065).
Ultra-long-chain di-unsaturated trans-2-enoyl-[acyl-carrier protein] <=> Ultra-long-chain di-unsaturated acyl-[acyl-carrier protein]. Ultra-long-chain di-unsaturated acyl-[acyl-carrier protein] + NAD+ <=> Ultra-long-chain di-unsaturated trans-2-enoyl-[acyl-carrier protein] + NADH + H+ (R13273, EC 1.3.1.118). Catalysed by meromycolic acid enoyl-[acyl-carrier protein] reductase: fabI.
Acetyl-CoA <=> Malonyl-CoA. ATP + Acetyl-CoA + HCO3- <=> ADP + Orthophosphate + Malonyl-CoA (R00742, EC 6.4.1.2). Catalysed by acetyl-CoA carboxylase biotin carboxyl carrier protein: F1D05_11610; acetyl-CoA/propionyl-CoA/long-chain acyl-CoA carboxylase, biotin carboxylase, biotin carboxyl carrier protein: F1D05_26925; acetyl-CoA/propionyl-CoA carboxylase carboxyl transferase subunit: F1D05_32935.
Acetaldehyde <=> Acetate. Acetaldehyde + NAD+ + H2O <=> Acetate + NADH + H+ (R00710, EC 1.2.1.3). Catalysed by aldehyde dehydrogenase (NAD+): F1D05_26730.
Acetate <=> Acetyl-CoA. ATP + Acetate + CoA <=> AMP + Diphosphate + Acetyl-CoA (R00235, EC 6.2.1.1). Catalysed by acetyl-CoA synthetase: F1D05_04620, acs (F1D05_23060).
Propanoyl-CoA + Acetyl-CoA <=> 2-Methylacetoacetyl-CoA. Propanoyl-CoA + Acetyl-CoA <=> CoA + 2-Methylacetoacetyl-CoA (R00927, EC 2.3.1.16). Catalysed by acetyl-CoA acyltransferase: F1D05_36930.
cis-beta-D-Glucosyl-2-hydroxycinnamate <=> cis-2-Hydroxycinnamate. cis-beta-D-Glucosyl-2-hydroxycinnamate + H2O <=> cis-2-Hydroxycinnamate + D-Glucose (R04998, EC 3.2.1.21). Catalysed by beta-glucosidase: F1D05_01300, F1D05_02120, F1D05_16445; beta-glucosidase: F1D05_08610, F1D05_09265, F1D05_09305, F1D05_25450.
Acetaldehyde <=> Acetate. Acetaldehyde + NADP+ + H2O <=> Acetate + NADPH + H+ (R00711, EC 1.2.1.-). Catalysed by aldehyde dehydrogenase: F1D05_18875.
Malonyl-CoA <=> Dodecanoyl-[acyl-carrier protein]. Malonyl-CoA + Acetyl-CoA <=> Dodecanoyl-[acyl-carrier protein] (R11671). Catalysed by 3-oxoacyl-[acyl-carrier protein] reductase: F1D05_05130, F1D05_05470, F1D05_06715, F1D05_11120, F1D05_13835, F1D05_18905, F1D05_22100, F1D05_23295, F1D05_28880, F1D05_30780, F1D05_30960, F1D05_37030, fabG (F1D05_37060); [acyl-carrier-protein] S-malonyltransferase: F1D05_32955, F1D05_33060.
L-Aspartate <=> Oxaloacetate. L-Aspartate + 2-Oxoglutarate <=> Oxaloacetate + L-Glutamate (R00355, EC 2.6.1.1). Catalysed by aspartate aminotransferase: F1D05_02790, F1D05_15540.
Phosphoenolpyruvate + Glycerone <=> Pyruvate + Glycerone phosphate (R01012, EC 2.7.1.121). Catalysed by phosphoenolpyruvate---glycerone phosphotransferase subunit DhaK: dhaK (F1D05_18035).
Glycerone phosphate <=> sn-Glycerol 1-phosphate. sn-Glycerol 1-phosphate + NAD+ <=> Glycerone phosphate + NADH + H+ (R05679, EC 1.1.1.261). Catalysed by glycerol-1-phosphate dehydrogenase [NAD(P)+]: F1D05_27310.
Glycerone phosphate <=> sn-Glycerol 1-phosphate. sn-Glycerol 1-phosphate + NADP+ <=> Glycerone phosphate + NADPH + H+ (R05680, EC 1.1.1.261). Catalysed by glycerol-1-phosphate dehydrogenase [NAD(P)+]: F1D05_27310.
Pyruvate <=> Phosphoenolpyruvate. ATP + Pyruvate + H2O <=> AMP + Phosphoenolpyruvate + Orthophosphate (R00199, EC 2.7.9.2). Catalysed by pyruvate, water dikinase: F1D05_20300.
Pyruvate <=> Phosphoenolpyruvate. ATP + Pyruvate <=> ADP + Phosphoenolpyruvate (R00200, EC 2.7.1.40). Catalysed by pyruvate kinase: pyk (F1D05_35835).
Pyruvate <=> Acetyl-CoA. Pyruvate + CoA + NAD+ <=> Acetyl-CoA + CO2 + NADH + H+ (R00209, EC 1.2.1.104). Catalysed by dihydrolipoyl dehydrogenase: lpdA.
Pyruvate <=> Acetyl-CoA. 2 Reduced ferredoxin + Acetyl-CoA + CO2 + 2 H+ <=> 2 Oxidized ferredoxin + Pyruvate + CoA (R01196, EC 1.2.7.11). Catalysed by 2-oxoglutarate/2-oxoacid ferredoxin oxidoreductase subunit alpha: F1D05_16000; 2-oxoglutarate/2-oxoacid ferredoxin oxidoreductase subunit beta: F1D05_16005.
Sinapyl alcohol <=> Syringyl lignin (R03919, EC 1.11.1.21). Catalysed by catalase-peroxidase: katG (F1D05_01340).
(S)-4-Hydroxymandelate <=> 4-Hydroxyphenylglyoxylate. (S)-4-Hydroxymandelate + Oxygen <=> 4-Hydroxyphenylglyoxylate + Hydrogen peroxide (R06633, EC 1.1.3.46). Catalysed by 4-hydroxymandelate oxidase: F1D05_14905, F1D05_15510.
4-Hydroxyphenylglyoxylate <=> L-4-Hydroxyphenylglycine. 4-Hydroxyphenylglyoxylate + L-Tyrosine <=> L-4-Hydroxyphenylglycine + 3-(4-Hydroxyphenyl)pyruvate (R06626, EC 2.6.1.103). Catalysed by (S)-3,5-dihydroxyphenylglycine transaminase: F1D05_14900.
L-Tyrosine <=> 3-(4-Hydroxyphenyl)pyruvate. L-Tyrosine + 2-Oxoglutarate <=> 3-(4-Hydroxyphenyl)pyruvate + L-Glutamate (R00734, EC 2.6.1.1, 2.6.1.9). Catalysed by aspartate aminotransferase: F1D05_02790, F1D05_15540; histidinol-phosphate aminotransferase: hisC, F1D05_21685, F1D05_35055.
Coniferyl alcohol <=> Guaiacyl lignin (R02596, EC 1.11.1.21). Catalysed by catalase-peroxidase: katG.
4-Coumaryl alcohol <=> p-Hydroxyphenyl lignin (R04007, EC 1.11.1.21). Catalysed by catalase-peroxidase: katG.
Isopentenyl diphosphate + Geranyl diphosphate <=> 2-cis,6-trans-Farnesyl diphosphate. Geranyl diphosphate + Isopentenyl diphosphate <=> 2-cis,6-trans-Farnesyl diphosphate + Diphosphate (R08528, EC 2.5.1.68). Catalysed by short-chain Z-isoprenyl diphosphate synthase: F1D05_12240, uppS (F1D05_17600).
2-cis,6-trans-Farnesyl diphosphate <=> trans,polycis-Polyprenyl diphosphate. 2-cis,6-trans-Farnesyl diphosphate + n Isopentenyl diphosphate <=> n Diphosphate + trans,polycis-Polyprenyl diphosphate (R09731, EC 2.5.1.88). Catalysed by trans,polycis-polyprenyl diphosphate synthase: F1D05_32195.
Dimethylallyl diphosphate <=> tRNA containing 6-isopentenyladenosine. Dimethylallyl diphosphate + tRNA adenine <=> Diphosphate + tRNA containing 6-isopentenyladenosine (R01122, EC 2.5.1.75). Catalysed by tRNA dimethylallyltransferase: miaA (F1D05_05830).
Dimethylallyl diphosphate <=> 1-Hydroxy-2-methyl-2-butenyl 4-diphosphate. Dimethylallyl diphosphate + 2 Oxidized ferredoxin + H2O <=> 1-Hydroxy-2-methyl-2-butenyl 4-diphosphate + 2 Reduced ferredoxin + 2 H+ (R08210, EC 1.17.7.4). Catalysed by 4-hydroxy-3-methylbut-2-en-1-yl diphosphate reductase: F1D05_12110.
Menaquinone <=> Menaquinol. Menaquinone + H+ + NADH <=> Menaquinol + NAD+ (R02964, EC 1.6.5.2). Catalysed by NAD(P)H dehydrogenase (quinone): F1D05_12160, wrbA (F1D05_30395); NAD(P)H dehydrogenase (quinone): F1D05_18535, F1D05_32175.
6-Amino-6-deoxyfutalosine <=> Futalosine. 6-Amino-6-deoxyfutalosine + H2O <=> Futalosine + Ammonia (R10695, EC 3.5.4.40). Catalysed by aminodeoxyfutalosine deaminase: F1D05_07630.
2,3-Dihydroxybenzoate <=> Enterochelin. 6 ATP + 3 2,3-Dihydroxybenzoate + 3 L-Serine <=> Enterochelin + 6 AMP + 6 Diphosphate (R07644, EC 6.3.2.14). Catalysed by 2,3-dihydroxybenzoate---[aryl-carrier protein] ligase: F1D05_02765.
Phylloquinol <=> Phylloquinone. Phylloquinone + NADH + H+ <=> Phylloquinol + NAD+ (R03816, EC 1.6.5.2). Catalysed by NAD(P)H dehydrogenase (quinone): F1D05_12160, wrbA; NAD(P)H dehydrogenase (quinone): F1D05_18535, F1D05_32175.
2-Oxoglutarate <=> Succinyl-CoA. 2 Reduced ferredoxin + Succinyl-CoA + CO2 + 2 H+ <=> 2 Oxidized ferredoxin + 2-Oxoglutarate + CoA (R01197, EC 1.2.7.11, 1.2.7.3). Catalysed by 2-oxoglutarate/2-oxoacid ferredoxin oxidoreductase subunit alpha: F1D05_16000; 2-oxoglutarate/2-oxoacid ferredoxin oxidoreductase subunit beta: F1D05_16005.
2-Oxoglutarate <=> Succinyl-CoA. 2-Oxoglutarate + CoA + NAD+ <=> Succinyl-CoA + CO2 + NADH + H+ (R08549, EC 1.2.1.105). Catalysed by dihydrolipoyl dehydrogenase: lpdA; multifunctional 2-oxoglutarate metabolism enzyme: F1D05_08820.
L-Glutamate <=> 2-Oxoglutarate. 2 L-Glutamate + NADP+ <=> L-Glutamine + 2-Oxoglutarate + NADPH + H+ (R00114, EC 1.4.1.13). Catalysed by glutamate synthase (NADPH) small chain: F1D05_35825.
L-Glutamate <=> N-Acetyl-L-glutamate. Acetyl-CoA + L-Glutamate <=> CoA + N-Acetyl-L-glutamate (R00259, EC 2.3.1.1). Catalysed by glutamate N-acetyltransferase / amino-acid N-acetyltransferase: argJ (F1D05_08270); N-acetylglutamate synthase: F1D05_11870.
N-Acetyl-L-glutamate <=> N-Acetyl-L-glutamate 5-phosphate. ATP + N-Acetyl-L-glutamate <=> ADP + N-Acetyl-L-glutamate 5-phosphate (R02649, EC 2.7.2.8). Catalysed by acetylglutamate kinase: argB (F1D05_08265).
Links L-2,4-Diaminobutanoate and 1,3-Diaminopropane. L-2,4-Diaminobutanoate <=> 1,3-Diaminopropane + CO2 (R07650, EC 4.1.1.86). Catalysed by L-2,4-diaminobutyrate decarboxylase: F1D05_36490.
Uroporphyrinogen I <=> Coproporphyrinogen I. Uroporphyrinogen I <=> Coproporphyrinogen I + 4 CO2 (R04972, EC 4.1.1.37). Catalysed by uroporphyrinogen decarboxylase: hemE.
Coproporphyrinogen III <=> Coproporphyrin III. Coproporphyrinogen III + 3 Oxygen <=> Coproporphyrin III + 3 Hydrogen peroxide (R04178, EC 1.3.3.15). Catalysed by protoporphyrinogen/coproporphyrinogen III oxidase: hemG.
Protoporphyrin <=> Magnesium protoporphyrin. ATP + Protoporphyrin + Magnesium cation + H2O <=> ADP + Orthophosphate + Magnesium protoporphyrin + 2 H+ (R03877, EC 6.6.1.1). Catalysed by magnesium chelatase subunit I: F1D05_32390.
Heme <=> Heme O. Heme + H2O + trans,trans-Farnesyl diphosphate <=> Heme O + Diphosphate (R07411, EC 2.5.1.141). Catalysed by heme o synthase: F1D05_03370.
Heme O <=> Heme A. Heme O + H2O + 2 Acceptor <=> Heme A + 2 Reduced acceptor (R07412, EC 1.17.99.9). Catalysed by heme a synthase: F1D05_03395.
3-Phospho-D-glycerate <=> 3-Phosphonooxypyruvate. 3-Phospho-D-glycerate + NAD+ <=> 3-Phosphonooxypyruvate + NADH + H+ (R01513, EC 1.1.1.95). Catalysed by D-3-phosphoglycerate dehydrogenase / 2-oxoglutarate reductase: F1D05_17940.
L-Serine <=> Pyruvate. L-Serine <=> Pyruvate + Ammonia (R00220, EC 4.3.1.17, 4.3.1.19). Catalysed by L-serine dehydratase: F1D05_17435; threonine dehydratase: F1D05_02025, F1D05_04390, F1D05_12355, ilvA (F1D05_21890).
L-Serine <=> O-Phospho-L-serine. O-Phospho-L-serine + H2O <=> L-Serine + Orthophosphate (R00582, EC 3.1.3.3). Catalysed by phosphoserine phosphatase: serB (F1D05_37130).
O-Phospho-L-serine <=> 3-Phosphonooxypyruvate. O-Phospho-L-serine + 2-Oxoglutarate <=> 3-Phosphonooxypyruvate + L-Glutamate (R04173, EC 2.6.1.52). Catalysed by phosphoserine aminotransferase: F1D05_14045.
L-Serine <=> L-Cysteine. L-Serine + Hydrogen sulfide <=> L-Cysteine + H2O (R00891, EC 4.2.1.22). Catalysed by cystathionine beta-synthase: F1D05_12590.
L-Serine <=> L-Cystathionine. L-Serine + L-Homocysteine <=> L-Cystathionine + H2O (R01290, EC 4.2.1.22). Catalysed by cystathionine beta-synthase: F1D05_12590.
L-Cystathionine <=> L-Cysteine. L-Cystathionine + H2O <=> L-Cysteine + Ammonia + 2-Oxobutanoate (R01001, EC 4.4.1.1). Catalysed by cystathionine gamma-lyase: F1D05_05500.
L-Homocysteine <=> L-Methionine. 5-Methyltetrahydrofolate + L-Homocysteine <=> Tetrahydrofolate + L-Methionine (R00946, EC 2.1.1.13). Catalysed by 5-methyltetrahydrofolate--homocysteine methyltransferase: metH (F1D05_13605).
2-(2'-Methylthio)ethylmalic acid <=> 3-(2'-Methylthio)ethylmalic acid (R08620, EC 4.2.1.170). Catalysed by 3-isopropylmalate/(R)-2-methylmalate dehydratase large subunit: leuC.
2-Oxo-5-methylthiopentanoic acid <=> Homomethionine. 2-Oxo-5-methylthiopentanoic acid + L-Amino acid <=> Homomethionine + 2-Oxo acid (R08622, EC 2.6.1.-). Catalysed by branched-chain amino acid aminotransferase: F1D05_06745, F1D05_09385.
L-Homocysteine <=> L-Methionine. S-Methyl-L-methionine + L-Homocysteine <=> 2 L-Methionine (R11063, EC 2.1.1.10). Catalysed by homocysteine S-methyltransferase: mmuM (F1D05_07420).
D-Glycerate <=> 2-Phospho-D-glycerate. D-Glycerate + ATP <=> 2-Phospho-D-glycerate + ADP (R08572, EC 2.7.1.165). Catalysed by glycerate 2-kinase: F1D05_01470.
2-Phospho-D-glycerate <=> Phosphoenolpyruvate. 2-Phospho-D-glycerate <=> Phosphoenolpyruvate + H2O (R00658, EC 4.2.1.11). Catalysed by enolase 1/2/3: F1D05_12720.
2-Phospho-D-glycerate <=> 3-Phospho-D-glycerate (R01518, EC 5.4.2.11). Catalysed by 2,3-bisphosphoglycerate-dependent phosphoglycerate mutase: F1D05_25120; 2,3-bisphosphoglycerate-dependent phosphoglycerate mutase: F1D05_17765.
Ammonia <=> L-Glutamine. L-Glutamine + H2O <=> L-Glutamate + Ammonia (R00256, EC 3.5.1.2, 6.3.5.5). Catalysed by glutaminase: glsA (F1D05_07410); carbamoyl-phosphate synthase small subunit: carA; phosphoribosylformylglycinamidine synthase subunit PurQ / glutaminase: purQ (F1D05_18105).
Acarbose <=> Acarbose 7IV-phosphate. ATP + Acarbose <=> ADP + Acarbose 7IV-phosphate (R11184, EC 2.7.1.187). Catalysed by acarbose 7IV-phosphotransferase: F1D05_22850.
L-Proline <=> (S)-1-Pyrroline-5-carboxylate. L-Proline + NAD+ <=> (S)-1-Pyrroline-5-carboxylate + NADH + H+ (R01248, EC 1.5.1.2). Catalysed by pyrroline-5-carboxylate reductase: proC (F1D05_16735).
L-Proline <=> (S)-1-Pyrroline-5-carboxylate. L-Proline + NADP+ <=> (S)-1-Pyrroline-5-carboxylate + NADPH + H+ (R01251, EC 1.5.1.2). Catalysed by pyrroline-5-carboxylate reductase: proC.
L-Proline <=> (S)-1-Pyrroline-5-carboxylate. L-Proline + Quinone <=> (S)-1-Pyrroline-5-carboxylate + Hydroquinone (R01253, EC 1.5.5.2). Catalysed by proline dehydrogenase: F1D05_21110.
ATP + Glycerol <=> ADP + sn-Glycerol 3-phosphate (R00847, EC 2.7.1.30). Catalysed by glycerol kinase: glpK (F1D05_03000).
Links sn-Glycerol 3-phosphate and Glycerol. sn-Glycerol 3-phosphate + H2O <=> Glycerol + Orthophosphate (R00841, EC 3.1.3.21). Catalysed by glycerol-1-phosphatase: F1D05_08185.
Links D-Glyceraldehyde and D-Glycerate. D-Glyceraldehyde + NAD+ + H2O <=> D-Glycerate + NADH + H+ (R01752, EC 1.2.1.3). Catalysed by aldehyde dehydrogenase (NAD+): F1D05_26730.
Phosphatidate <=> CDP-diacylglycerol. CTP + Phosphatidate <=> Diphosphate + CDP-diacylglycerol (R01799, EC 2.7.7.41). Catalysed by phosphatidate cytidylyltransferase: F1D05_06000.
CDP-diacylglycerol <=> Phosphatidylcholine. CDP-diacylglycerol + Choline <=> CMP + Phosphatidylcholine (R05794, EC 2.7.8.24). Catalysed by phosphatidylcholine synthase: F1D05_31210.
Phosphatidate <=> 1-Acyl-sn-glycerol 3-phosphate. Phosphatidate + CoA <=> 1-Acyl-sn-glycerol 3-phosphate + Acyl-CoA (R02241, EC 2.3.1.51). Catalysed by 1-acyl-sn-glycerol-3-phosphate acyltransferase: F1D05_03155, F1D05_31460, F1D05_34610, F1D05_35605.
Phosphatidylcholine <=> 1,2-Diacyl-sn-glycerol. Phosphatidylcholine + H2O <=> 1,2-Diacyl-sn-glycerol + Choline phosphate (R01312, EC 3.1.4.3). Catalysed by phospholipase C: F1D05_01235, F1D05_02175, F1D05_32665, F1D05_33505.
